One subsystem of NP_bin_8_pep (JianfengLiu1/Biohydrogen_GEMs_iMeta), a genome-scale metabolic model of an organism or community that the file does not name: 9 reactions and 3 genes.
The model file names no subsystems; reactions are grouped by the subsystem or pathway that their identifiers have in BiGG, VMH, KEGG or MetaCyc, so a group may be only a fragment of its pathway.

- Calcium [cytosol] + Sodium [periplasm] <-> Calcium [periplasm] + Sodium [cytosol]. Calcium / sodium antiporter (1:1), encoded by NP_bin_8_GM000744.
- 2 Citrate + Iron (Fe3+) -> Fe(III)dicitrate in the extracellular space. Dicitrate Fe(III) binding (spontaneous), spontaneous (no gene).
- Hydrogen sulfide + 2 O2 -> 2 H+ + Sulfate in the cytosol. Hydrogen sulfide oxidation, spontaneous (no gene).
- Ammonium [periplasm] <-> Ammonium [cytosol]. Ammonia reversible transport (periplasm), spontaneous (no gene).
- Nitric oxide [periplasm] <-> Nitric oxide [cytosol]. NO transport (diffusion), spontaneous (no gene).
- O2 [periplasm] <-> O2 [cytosol]. O2 transport via diffusion (periplasm), spontaneous (no gene).
- H+ [periplasm] + Phosphate [periplasm] -> H+ [cytosol] + Phosphate [cytosol]. Phosphate reversible transport via symport (periplasm), no gene assigned.
- H+ [periplasm] + Potassium [periplasm] -> H+ [cytosol] + Potassium [cytosol]. Potassium transport in via proton symport (periplasm), encoded by NP_bin_8_GM001074.
- H+ [periplasm] + Potassium [cytosol] -> H+ [cytosol] + Potassium [periplasm]. Potassium transport out via proton antiport (periplasm), encoded by NP_bin_8_GM001139.

Genes: NP_bin_8_GM000744, NP_bin_8_GM001074, NP_bin_8_GM001139

Subsystem: Inorganic Ion Transport and Metabolism